filtered-Reactions.tbl (DriesClose/Validation-PaRMMoSaHN): EXC-STARCH-N27
Organism: an organism or community that the file does not name
8 reactions and 22 genes.

1. ATP phosphohydrolase (protein-secreting), EC 7.1.2.2, 3.6.3.14
   H2O + ATP → Phosphate + H+ + ADP  (cytosol)
   Genes: (MAHDIM_10025 and MAHDIM_10035) or MAHDIM_01930 or MAHDIM_01935 or MAHDIM_02195 or MAHDIM_02200 or MAHDIM_04295 or MAHDIM_04320 or MAHDIM_05785 or MAHDIM_05940 or MAHDIM_07255 or MAHDIM_07260 or MAHDIM_09680 or MAHDIM_09685 or MAHDIM_10005 or MAHDIM_10190

2. ATP phosphohydrolase (disaccharide-importing), EC 3.6.3.18, 7.5.2.2
   H2O [cytosol] + ATP [cytosol] + Amylotriose [extracellular space] → Phosphate [cytosol] + H+ [cytosol] + ADP [cytosol] + Amylotriose [cytosol]
   Genes: MAHDIM_02740

3. alpha-amylase, EC 3.2.1.1
   Starch ⇌ Dextrin  (cytosol)
   Genes: MAHDIM_07145 or MAHDIM_08105 or MAHDIM_09450 or MAHDIM_09455 or MAHDIM_09465

4. alpha or beta glcosidase (acting on maltotridecaose), EC 3.2.1.1
   6 H2O + Maltotridecaose-e0 → D-Glucose + 6 Maltose  (extracellular space)
   Genes: MAHDIM_07145 or MAHDIM_08105 or MAHDIM_09450 or MAHDIM_09455 or MAHDIM_09465

5. Maltose-ABC transport, EC 3.6.3.18, 3.6.3.19, 3.A.1.1.-
   H2O [cytosol] + ATP [cytosol] + Maltose [extracellular space] → Phosphate [cytosol] + H+ [cytosol] + Maltose [cytosol] + ADP [cytosol]
   Genes: MAHDIM_02740

6. alpha or beta glcosidase (acting on maltooctaose), EC 3.2.1.1
   3 H2O + Maltooctaose-e0 → 4 Maltose  (extracellular space)
   Genes: MAHDIM_07145 or MAHDIM_08105 or MAHDIM_09450 or MAHDIM_09455 or MAHDIM_09465

7. alpha or beta glcosidase (acting on maltohexose), EC 3.2.1.1
   2 H2O + Maltohexaose-e0 → 3 Maltose  (extracellular space)
   Genes: MAHDIM_07145 or MAHDIM_08105 or MAHDIM_09450 or MAHDIM_09455 or MAHDIM_09465

8. alpha or beta glcosidase (acting on maltoundecaose), EC 3.2.1.1
   5 H2O + Maltoundecaose-e0 → D-Glucose + 5 Maltose  (extracellular space)
   Genes: MAHDIM_07145 or MAHDIM_08105 or MAHDIM_09450 or MAHDIM_09455 or MAHDIM_09465